One subsystem of 778_or_mb1_mdr_rdr_dp_mb2_lib_bz_fix (JorgeAEP/JorgeEspejel_MasterThesis), a genome-scale metabolic model of an organism or community that the file does not name: 11 reactions and 10 genes.
The model file names no subsystems; reactions are grouped by the subsystem or pathway that their identifiers have in BiGG, VMH, KEGG or MetaCyc, so a group may be only a fragment of its pathway.

1. Carboxymycobactin transport via ton system  extracellular
   Iron(III) chelated carboxymycobactin T (R=8 carbon, final carbon is carboxyl group) [extracellular space] + H+ [periplasm] → Iron(III) chelated carboxymycobactin T (R=8 carbon, final carbon is carboxyl group) [periplasm] + H+ [cytosol]
   Genes: CMBLPF_01845 and CMBLPF_01846 and CMBLPF_03106

2. Carboxymycobactin transport via ABC system  periplasm
   ATP [cytosol] + Iron(III) chelated carboxymycobactin T (R=8 carbon, final carbon is carboxyl group) [periplasm] + H2O [cytosol] → ADP [cytosol] + Iron(III) chelated carboxymycobactin T (R=8 carbon, final carbon is carboxyl group) [cytosol] + H+ [cytosol] + Phosphate [cytosol]
   Genes: CMBLPF_04876 or (CMBLPF_00639 and CMBLPF_00640 and CMBLPF_00641)

3. Carboxymycobactin secretion  to periplasm
   Carboxymycobactin T (R=8 carbon, final carbon is carboxyl group) [cytosol] + H+ [periplasm] → Carboxymycobactin T (R=8 carbon, final carbon is carboxyl group) [periplasm] + H+ [cytosol]

4. Carboxymycobactin secretion  to extracellular
   Carboxymycobactin T (R=8 carbon, final carbon is carboxyl group) [periplasm] + H+ [periplasm] → Carboxymycobactin T (R=8 carbon, final carbon is carboxyl group) [extracellular space] + H+ [cytosol]

5. Iron transport from ferric dicitrate via ABC system  periplasm
   ATP [cytosol] + Fe(III)dicitrate [periplasm] + H2O [cytosol] → ADP [cytosol] + Fe(III)dicitrate [cytosol] + H+ [cytosol] + Phosphate [cytosol]
   Genes: CMBLPF_04876 or (CMBLPF_00639 and CMBLPF_00640 and CMBLPF_00641)

6. Ferric dicitrate chelation
   2 Citrate + Iron (Fe3+) ⇌ Fe(III)dicitrate  (cytosol)
   Genes: none (spontaneous)

7. Ferric dicitrate reductase  fmn
   Reduced FMN + 2 Fe(III)dicitrate → 4 Citrate + 2 Fe2+ + FMN + 2 H+  (cytosol)
   Genes: CMBLPF_01800

8. Ferrypioverdine  Pputida specific  Ton dependent transport
   Ferrypyoverdine P putida KT2440 specific [extracellular space] + H+ [periplasm] → Ferrypyoverdine P putida KT2440 specific [periplasm] + H+ [cytosol]
   Genes: CMBLPF_01845 and CMBLPF_01846 and CMBLPF_03106

9. Ferrypyoverdine  dissociation reduction  Pputida specific
   2 Ferrypyoverdine P putida KT2440 specific + Reduced pyrroloquinoline-quinone ⇌ 2 Fe2+ + 2 H+ + Pyrroloquinoline-quinone + 2 Pyoverdine P putida specific  (periplasm)

10. Pyoverdine export system
   ATP [cytosol] + H2O [cytosol] + Pyoverdine P putida specific [periplasm] → ADP [cytosol] + H+ [cytosol] + Phosphate [cytosol] + Pyoverdine P putida specific [extracellular space]
   Genes: CMBLPF_00290 and CMBLPF_00291

11. Ferripyoverdine complex formation  P putida KT2440 specific
   Iron (Fe3+) + Pyoverdine P putida specific ⇌ Ferrypyoverdine P putida KT2440 specific  (extracellular space)
   Genes: none (spontaneous)

Subsystem: Iron uptake and metabolism